Path2Models BMID000000141570: Reactions with no subsystem (part 4 of 6)
Organism: Methylobacterium nodulans (strain ORS2060 / LMG 21967)
830 reactions and 903 genes.

- 5'-deoxy-5'-fluoroadenosine + L-methionine zwitterion <-> S-adenosyl-L-methionine + fluoride in the intracellular. S-adenosyl-L-methionine:fluoride adenosyltransferase (EC 2.5.1.63), no gene assigned.
- S-adenosyl-L-homocysteine + a methylated methyl acceptor <-> S-adenosyl-L-methionine + a demethylated methyl acceptor in the intracellular. MNXR49698_i (EC 2.1.1.-), no gene assigned.
- 2 5'-deoxyadenosine + 2 L-methionine zwitterion + a [lipoyl-carrier protein] N6-lipoyl-L-lysine <-> 2 S-adenosyl-L-methionine + a [lipoyl-carrier protein] N6-octanoyl-L-lysine + 2 hydrogen sulfide in the intracellular. MNXR63990_i (EC 2.8.1.8), encoded by MetaCyc_GCZK_6605_MONOMER.
- ATP + octanoate + lipoylprotein <-> diphosphate(3-) + AMP + a [lipoyl-carrier protein] N6-octanoyl-L-lysine in the intracellular. MNXR63877_i, no gene assigned.
- an octanoyl-[acp] + lipoylprotein <-> a [lipoyl-carrier protein] N6-octanoyl-L-lysine + holo-[acyl-carrier protein] in the intracellular. MNXR63989_i (EC 2.3.1.181), encoded by MetaCyc_GCZK_6365_MONOMER.
- a cis-delta17-C36:1-[acp] + a malonyl-[acp] <-> a cis-delta19-3-oxo-C38:1-[acp] + CO(2) + holo-[acyl-carrier protein] in the intracellular. MNXR64009_i (EC 2.3.1.41), encoded by MetaCyc_GCZK_7156_MONOMER.
- a cis-delta11-3-oxo-C30:1-[acp] + CO(2) + holo-[acyl-carrier protein] <-> a cis-delta9-C28:1-[acp] + a malonyl-[acp] in the intracellular. MNXR64020_i (EC 2.3.1.41), encoded by MetaCyc_GCZK_7156_MONOMER.
- a cis-delta5-C24:1-[acp] + a malonyl-[acp] <-> a cis-delta7-3-oxo-C26:1-[acp] + CO(2) + holo-[acyl-carrier protein] in the intracellular. MNXR64045_i (EC 2.3.1.41), encoded by MetaCyc_GCZK_7156_MONOMER.
- CO(2) + a 3-oxo-palmitoyl-[acp] + holo-[acyl-carrier protein] <-> a myristoyl-[acp] + a malonyl-[acp] in the intracellular. MNXR37885_i (EC 2.3.1.41), no gene assigned.
- a cis-delta11-C30:1-[acp] + a malonyl-[acp] <-> a cis-delta13-3-oxo-C32:1-[acp] + CO(2) + holo-[acyl-carrier protein] in the intracellular. MNXR64034_i (EC 2.3.1.41), encoded by MetaCyc_GCZK_7156_MONOMER.
- a cis-delta13-C32:1-[acp] + a malonyl-[acp] <-> a cis-delta15-3-oxo-C34:1-[acp] + CO(2) + holo-[acyl-carrier protein] in the intracellular. MNXR64047_i (EC 2.3.1.41), encoded by MetaCyc_GCZK_7156_MONOMER.
- a cis-docos-3-enoyl-[acp] + a malonyl-[acp] <-> a cis-delta5-3-oxo-C24:1-[acp] + CO(2) + holo-[acyl-carrier protein] in the intracellular. MNXR64038_i (EC 2.3.1.41), encoded by MetaCyc_GCZK_7156_MONOMER.
- CO(2) + a 3-oxoacyl-[acp] + holo-[acyl-carrier protein] <-> a malonyl-[acp] + acyl-[acyl-carrier protein] in the intracellular. MNXR61508_i (EC 2.3.1.41), encoded by MetaCyc_GCZK_8050_MONOMER or MetaCyc_GCZK_1960_MONOMER or MetaCyc_GCZK_2810_MONOMER or MetaCyc_GCZK_7156_MONOMER.
- CO(2) + an acetoacetyl-[acp] + holo-[acyl-carrier protein] <-> acetyl-[acyl-carrier protein] + a malonyl-[acp] in the intracellular. MNXR47463_i (EC 2.3.1.41), encoded by MetaCyc_GCZK_8050_MONOMER or MetaCyc_GCZK_391_MONOMER or MetaCyc_GCZK_1879_MONOMER or MetaCyc_GCZK_1880_MONOMER or MetaCyc_GCZK_1960_MONOMER.
- CoA + CO(2) + an acetoacetyl-[acp] <-> acetyl-CoA(4-) + a malonyl-[acp] in the intracellular. MNXR19386_i (EC 2.3.1.180), encoded by MetaCyc_GCZK_391_MONOMER.
- a 3-oxo-glutaryl-[acp] methyl ester + CoA + CO(2) <-> a malonyl-[acp] + malonyl-CoA methyl ester in the intracellular. MNXR62388_i (EC 2.3.1.180), no gene assigned.
- H(+) + holo-[acyl-carrier protein] + malonyl-CoA <-> CoA + a malonyl-[acp] in the intracellular. MNXR62017_i (EC 2.3.1.39), encoded by MetaCyc_GCZK_2813_MONOMER.
- S-adenosyl-L-homocysteine + malonyl-CoA methyl ester <-> S-adenosyl-L-methionine + malonyl-CoA in the intracellular. MNXR62389_i (EC 2.1.1.197), no gene assigned.
- H(+) + S-adenosyl-L-homocysteine + tRNA containing 5-methylaminomethyl-2-thiouridylate <-> S-adenosyl-L-methionine + a tRNA containing 5-aminomethyl-2-thiouridine in the intracellular. S-adenosyl-L-methionine:tRNA 5-methylaminomethyl-2-thiouridine methyltransferase (EC 2.1.1.61), encoded by MetaCyc_GCZK_6132_MONOMER.
- trans-aconitate(3-) + S-adenosyl-L-methionine <-> S-adenosyl-L-homocysteine + (2E)-3-(methoxycarbonyl)pent-2-enedioate(2-) in the intracellular. S-adenosyl-L-methionine:(E)-prop-1-ene-1,2,3-tricarboxylate 2'-O-methyltransferase (EC 2.1.1.144), encoded by MetaCyc_GCZK_5991_MONOMER.
- S-adenosyl-L-homocysteine + N7-methylguanine46 in tRNA <-> guanine46 in tRNA + S-adenosyl-L-methionine in the intracellular. MNXR24845_i (EC 2.1.1.33), encoded by MetaCyc_GCZK_5973_MONOMER.
- S-adenosyl-L-homocysteine + a protein c-terminal s-farnesyl-l-cysteine methyl ester <-> S-adenosyl-L-methionine + a protein c-terminal S-farnesyl-L-cysteine in the intracellular. MNXR19339_i (EC 2.1.1.100), encoded by MetaCyc_GCZK_199_MONOMER.
- H(+) + S-adenosyl-L-homocysteine + a [protein]-N5-methyl-L-glutamine <-> S-adenosyl-L-methionine + a [protein]-L-glutamine in the intracellular. MNXR24116_i, encoded by MetaCyc_GCZK_114_MONOMER.
- CoA + acetoacetyl-CoA <-> 2 acetyl-CoA(4-) in the intracellular. MNXR61851_i (EC 2.3.1.9), encoded by MetaCyc_GCZK_2839_MONOMER or MetaCyc_GCZK_4021_MONOMER or MetaCyc_GCZK_4827_MONOMER or MetaCyc_GCZK_5983_MONOMER or MetaCyc_GCZK_7557_MONOMER.
- H2O + acetyl-CoA(4-) + acetoacetyl-CoA <-> H(+) + CoA + (3S)-3-hydroxy-3-methylglutaryl-CoA(5-) in the intracellular. MNXR61984_i (EC 2.3.3.10), encoded by MetaCyc_GCZK_8753_MONOMER.
- H(+) + CoA + dTDP-4-acetamido-4,6-dideoxy-D-galactose <-> dTDP-4-amino-4,6-dideoxy-D-galactose + acetyl-CoA(4-) in the intracellular. TDPFUCACTRANS-RXN.c (EC 2.3.1.-, 2.3.1.210), no gene assigned.
- acetoacetate + acetyl-CoA(4-) <-> acetate + acetoacetyl-CoA in the intracellular. MNXR61850_i (EC 2.8.3.-), encoded by MetaCyc_GCZK_2302_MONOMER.
- acetoacetate + butanoyl-CoA <-> butyrate + acetoacetyl-CoA in the intracellular. MNXR61623_i (EC 2.8.3.9), encoded by MetaCyc_GCZK_2302_MONOMER.
- acetoacetate + succinyl-CoA <-> succinate(2-) + acetoacetyl-CoA in the intracellular. MNXR64155_i (EC 2.8.3.5), encoded by MetaCyc_GCZK_6434_MONOMER or MetaCyc_GCZK_6435_MONOMER.
- H(+) + succinate(2-) + cystathionine <-> L-cysteine zwitterion + O-succinyl-L-homoserinate(1-) in the intracellular. R02508 (EC 2.5.1.48), encoded by Mnod_1031 or Mnod_3067.
- L-cysteine zwitterion + an L-cysteine desulfurase <-> L-alanine zwitterion + an [L-cysteine desulfurase]-S-sulfanyl-L-cysteine in the intracellular. MNXR24160_i (EC 2.8.1.7), no gene assigned.
- AMP + an L-cysteine desulfurase + a thiocarboxy-adenylated-[ThiS-Protein] <-> an [L-cysteine desulfurase]-S-sulfanyl-L-cysteine + a carboxy-adenylated-[ThiS sulfur-carrier protein] in the intracellular. MNXR22265_i, no gene assigned.
- a carboxy-adenylated small subunit of molybdopterin synthase + an [L-cysteine desulfurase]-S-sulfanyl-L-cysteine <-> a thiocarboxylated small subunit of molybdopterin synthase + AMP + an L-cysteine desulfurase in the intracellular. MNXR22178_i (EC 2.8.1.11), no gene assigned.
- 2 a small subunit of molybdopterin synthase + molybdopterin(3-) <-> 2 a thiocarboxylated small subunit of molybdopterin synthase + precursor Z + H2O in the intracellular. MNXR63500_i (EC 2.8.1.12), encoded by MetaCyc_GCZK_748_MONOMER.
- diphosphate(3-) + precursor Z <-> GTP in the intracellular. MNXR9544_i (EC 4.1.99.18), no gene assigned.
- H(+) + a pimelyl-[acp] + L-alanine zwitterion <-> 8-amino-7-oxononanoic acid zwitterion + CO(2) + holo-[acyl-carrier protein] in the intracellular. MNXR37414_i (EC 2.3.1.47), encoded by MetaCyc_GCZK_1959_MONOMER or MetaCyc_GCZK_6427_MONOMER.
- intracellular S0 + holo-[acyl-carrier protein] <-> a perthiol + intracellular S0 in the intracellular. MNXR37479_i, no gene assigned.
- a DsrEFH complex + a perthiol <-> [DsrEFH complex] persulfide + holo-[acyl-carrier protein] in the intracellular. MNXR37480_i, no gene assigned.
- a DsrEFH complex + [DsrC] persulfide <-> [DsrEFH complex] persulfide + a DsrC sulfur carrier protein in the intracellular. MNXR21810_i, no gene assigned.
- a DsrC protein with an intramolecular disulfide bond <-> a DsrC sulfur carrier protein in the intracellular. MNXR21792_i, no gene assigned.
- 3 H2O + [DsrC] persulfide <-> HSO(3)(-) + a DsrC sulfur carrier protein in the intracellular. MNXR21790_i (EC 1.8.99.1), encoded by MetaCyc_GCZK_1818_MONOMER or MetaCyc_GCZK_2892_MONOMER.
- 2 H(+) + (3E)-2-oxohex-3-enedioate + HSO(3)(-) <-> H(+) + a sulfo-aldehyde intermediate + H2O in the intracellular. MNXR61826_i, no gene assigned.
- H(+) + HSO(3)(-) <-> HSO(3)(-) in the intracellular. MNXR23192_i, no gene assigned.
- 3 H2O + [DsrC] persulfide <-> HSO(3)(-) + a DsrC protein with an intramolecular disulfide bond in the intracellular. MNXR21811_i (EC 1.8.99.1), encoded by MetaCyc_GCZK_1818_MONOMER or MetaCyc_GCZK_2892_MONOMER.
- a DsrC protein with an intramolecular disulfide bond + hydrogen sulfide <-> [DsrC] persulfide in the intracellular. MNXR37478_i, no gene assigned.
- sn-glycerol 3-phosphate(2-) + acyl-[acyl-carrier protein] <-> 1-acyl-sn-glycerol 3-phosphate + holo-[acyl-carrier protein] in the intracellular. acyl-ACP:sn-glycerol-3-phosphate 1-O-acyltransferase (EC 2.3.1.15), no gene assigned.
- a 1,2-diacylglycerol-3-phosphate + holo-[acyl-carrier protein] <-> 1-acyl-sn-glycerol 3-phosphate + acyl-[acyl-carrier protein] in the intracellular. acyl-ACP:1-acyl-sn-glycerol-3-phosphate 2-O-acyltransferase (EC 2.3.1.51), no gene assigned.
- acyl-[acyl-carrier protein] + a reduced flavodoxin + dioxygen <-> a 7-hydroxy-long-chain acyl-[acp]: + an oxidized flavodoxin + H2O in the intracellular. RXN-13835, no gene assigned.
- H2O + dATP + an oxidized flavodoxin <-> ATP + a reduced flavodoxin in the intracellular. MNXR24365_i, no gene assigned.
- H2O + dCTP(3-) + an oxidized flavodoxin <-> a reduced flavodoxin + CTP(3-) in the intracellular. MNXR24363_i, no gene assigned.
- H2O + an oxidized flavodoxin + dUTP(3-) <-> UTP (3-) + a reduced flavodoxin in the intracellular. MNXR24364_i, no gene assigned.
- H2O + dGTP(3-) + an oxidized flavodoxin <-> a reduced flavodoxin + GTP in the intracellular. MNXR24366_i, no gene assigned.
- 7-oxoheptanoyl-[acyl-carrier-protein]: + an oxidized flavodoxin + H2O <-> a pimelyl-[acp] + a reduced flavodoxin + H(+) in the intracellular. RXN-13837, no gene assigned.
- acyl-[acyl-carrier protein] + 2 a reduced flavodoxin + 3 dioxygen <-> a pimelyl-[acp] + an n-alkanal + 2 an oxidized flavodoxin + 3 H2O + H(+) in the intracellular. RXN-13834, no gene assigned.
- a 7,8-dihydroxy-long-chain acyl-[acp]: + dioxygen + a reduced flavodoxin <-> 7-oxoheptanoyl-[acyl-carrier-protein]: + an n-alkanal + 2 H2O + an oxidized flavodoxin in the intracellular. RXN-13991, no gene assigned.
- a 7-hydroxy-long-chain acyl-[acp]: + a reduced flavodoxin + dioxygen <-> a 7,8-dihydroxy-long-chain acyl-[acp]: + an oxidized flavodoxin + H2O in the intracellular. RXN-13836, no gene assigned.
- diphosphate(3-) + a uridylylated PII protein <-> a PII protein + UTP (3-) in the intracellular. MNXR24870_i (EC 2.7.7.59), encoded by MetaCyc_GCZK_1158_MONOMER.
- H(+) + a 1,2-diacylglycerol-3-phosphate + CTP(3-) <-> diphosphate(3-) + a CDP-2,3,4-saturated-diacylglycerol in the intracellular. MNXR63932_i (EC 2.7.7.41), encoded by MetaCyc_GCZK_1547_MONOMER.
- 2 Geranylgeranyl diphosphate <-> 2 diphosphate(3-) + all-trans-phytoene in the intracellular. geranylgeranyl-diphosphate:geranylgeranyl-diphosphate geranylgeranyltransferase (EC 2.5.1.-, 2.5.1.99), encoded by MetaCyc_GCZK_2215_MONOMER.
- 2 trans,trans,cis-Geranylgeranyl diphosphate <-> 2 diphosphate(3-) + 15-cis-phytoene in the intracellular. MNXR62927_i (EC 2.5.1.32), encoded by MetaCyc_GCZK_2215_MONOMER.
- 2 H(+) + diphosphate(3-) + AMP + a [tRNAIle2]-2-lysidine34 <-> a [tRNAIle2]-cytidine34 + ATP + L-lysinium(1+) in the intracellular. MNXR63196_i (EC 6.3.4.19), encoded by MetaCyc_GCZK_5548_MONOMER.
- diphosphate(3-) + RNA <-> RNA + ribonucleoside triphosphate in the intracellular. MNXR14612_i (EC 2.7.7.48, 2.7.7.6), encoded by MetaCyc_GCZK_1916_MONOMER or MetaCyc_GCZK_1917_MONOMER or MetaCyc_GCZK_1947_MONOMER.
- RNA + ribonucleoside diphosphate <-> RNA + phosphate in the intracellular. MNXR17217_i (EC 2.7.7.56, 2.7.7.8), encoded by MetaCyc_GCZK_4809_MONOMER or MetaCyc_GCZK_2923_MONOMER.
- RNA + H2O <-> a 3' phosphooligonucleotide + nucleoside 3'-phosphate in the intracellular. MNXR61660_i (EC 3.1.27.1, 3.1.27.5), encoded by MetaCyc_GCZK_1511_MONOMER.
- H(+) + ATP + ribonucleoside diphosphate <-> ribonucleoside triphosphate + ADP in the intracellular. ATP:nucleoside-diphosphate phosphotransferase (EC 2.7.4.6), encoded by MetaCyc_GCZK_4975_MONOMER.
- acetate + ATP + a [citrate-lyase] (thiol form) <-> diphosphate(3-) + AMP + a [citrate-lyase] (acetyl form) in the intracellular. MNXR20224_i (EC 6.2.1.22), no gene assigned.
- S-acetylphosphopantotheine(2-) + a [citrate-lyase] (thiol form) <-> D-pantetheine 4'-phosphate + a [citrate-lyase] (acetyl form) in the intracellular. MNXR19391_i (EC 2.3.1.49), no gene assigned.
- 6 H2O + a [citrate-lyase] (acetyl form) <-> 6 acetate + a [citrate-lyase] (thiol form) in the intracellular. MNXR20227_i (EC 3.1.2.16), no gene assigned.
- 2 H(+) + acetate + L-selenocysteine zwitterion <-> H(+) + O-acetyl-L-serine zwitterion + hydrogen selenide in the intracellular. O3-Acetyl-L-serine acetate-lyase (adding hydrogen sulfide) (EC 2.5.1.47), encoded by MetaCyc_GCZK_5240_MONOMER.
- H(+) + NADPH + glutathioselenol(1-) <-> NADP(+) + glutathione + hydrogen selenide in the intracellular. MNXR62703_i, no gene assigned.
- H2O + S-(2-hydroxyacyl)glutathione <-> glutathione + 2-hydroxy carboxylate in the intracellular. S-(2-Hydroxyacyl)glutathione hydrolase (EC 3.1.2.6), encoded by MetaCyc_GCZK_456_MONOMER.
- hypoglycin A + glutathione <-> hypoglycin B + L-cysteinylglycine in the intracellular. MNXR23659_i (EC 2.3.2.2), encoded by MetaCyc_GCZK_1846_MONOMER or MetaCyc_GCZK_3745_MONOMER or MetaCyc_GCZK_4530_MONOMER.
- glutathione + 4-hydroxynon-2-enal <-> 4-hydroxy-2-nonenal-glutathione conjugate in the intracellular. MNXR63158_i (EC 2.5.1.18), encoded by MetaCyc_GCZK_1500_MONOMER.
- H(+) + 2,4-dinitrophenyl-S-glutathione + Cl(-) <-> 1-chloro-2,4-dinitrobenzene + glutathione in the intracellular. MNXR61974_i (EC 2.5.1.18), encoded by MetaCyc_GCZK_1500_MONOMER.
- glutathione + RX <-> HX + a glutathione-toxin conjugate in the intracellular. MNXR20437_i (EC 2.5.1.18), encoded by MetaCyc_GCZK_1500_MONOMER.
- H(+) + NADPH + selenodiglutathione(2-) <-> H(+) + NADP(+) + glutathione + glutathioselenol(1-) in the intracellular. MNXR62701_i, no gene assigned.
- 3 H(+) + selenous acid + AMP + glutathione disulfide(2-) <-> 2 H(+) + adenosine 5'-phosphoselenate + 2 glutathione in the intracellular. MNXR62674_i (EC 1.8.4.9), no gene assigned.
- elemental sulfur + glutathione <-> S-sulfanylglutathionate(1-) in the intracellular. MNXR24790_i, no gene assigned.
- glutathione + intracellular S0 <-> S-sulfanylglutathionate(1-) in the intracellular. MNXR23095_i, no gene assigned.
- 2 H(+) + 2 S-sulfanylglutathionate(1-) <-> bisorganyltrisulfane + hydrogen sulfide in the intracellular. MNXR37333_i, no gene assigned.
- 1-pyrroline-3-hydroxy-5-carboxylate + NADP(+) + 2 H2O <-> NADPH + H(+) + 4-hydroxy-L-glutamate: C5H8NO5 in the intracellular. RXN-14050, encoded by MetaCyc_GCZK_1453_MONOMER.
- 3 H(+) + NADP(+) + divinyl protochlorophyllide a <-> NADPH + 131-oxo-magnesium-protoporphyrin IX 13-monomethyl ester in the intracellular. MNXR37828_i (EC 1.14.13.-), no gene assigned.
- 3 H(+) + NADP(+) + 131-oxo-magnesium-protoporphyrin IX 13-monomethyl ester <-> NADPH + 131-hydroxy-magnesium-protoporphyrin IX 13-monomethyl ester in the intracellular. MNXR37827_i (EC 1.14.13.-), no gene assigned.
- H2O + NADPH + magnesium-protoporphyrin IX 13-monomethyl ester <-> 3 H(+) + NADP(+) + 131-hydroxy-magnesium-protoporphyrin IX 13-monomethyl ester in the intracellular. MNXR52397_i (EC 1.14.13.-), no gene assigned.
- H(+) + (S)-2-hydroxy-2-ethyl-3-oxobutanoate + NADPH <-> (2R,3R)-2,3-dihydroxy-3-methylpentanoate + NADP(+) in the intracellular. MNXR3146_i (EC 1.1.1.86), encoded by MetaCyc_GCZK_2883_MONOMER.
- H(+) + NADPH + succinyl-CoA <-> CoA + 4-oxobutanoate + NADP(+) in the intracellular. MNXR63636_i (EC 1.2.1.76), encoded by MetaCyc_GCZK_3772_MONOMER or MetaCyc_GCZK_4726_MONOMER.
- H(+) + 2 Farnesyl diphosphate + NADPH <-> 2 diphosphate(3-) + squalene + NADP(+) in the intracellular. squalene synthase (EC 2.5.1.21), encoded by MetaCyc_GCZK_2215_MONOMER or MetaCyc_GCZK_7226_MONOMER or MetaCyc_GCZK_7227_MONOMER.
- H(+) + NADPH + 5-dehydro-4-deoxy-D-glucuronate <-> 2-dehydro-3-deoxy-D-gluconate + NADP(+) in the intracellular. MNXR62759_i, no gene assigned.
- H(+) + NADPH + precorrin-6A <-> NADP(+) + precorrin-6B in the intracellular. MNXR32099_i (EC 1.3.1.54), encoded by MetaCyc_GCZK_2178_MONOMER.
- a (1'-hydroxy-3',5'-dioxo-2'-(3''-oxobutanoyl)cyclohexyl)-3,5-dioxohexanethioate-[PKS-acp] + NADPH <-> a (1',5'-dihydroxy-3'-oxo-2'-(3''-oxobutanoyl)cyclohexyl)-3,5-dioxohexanethioate-[PKS-acp] + NADP(+) in the intracellular. MNXR24381_i (EC 1.3.1.-), encoded by MetaCyc_GCZK_544_MONOMER or MetaCyc_GCZK_978_MONOMER or MetaCyc_GCZK_1241_MONOMER or MetaCyc_GCZK_1324_MONOMER or MetaCyc_GCZK_1748_MONOMER or MetaCyc_GCZK_2287_MONOMER or MetaCyc_GCZK_3373_MONOMER or MetaCyc_GCZK_5915_MONOMER or MetaCyc_GCZK_6211_MONOMER or MetaCyc_GCZK_6215_MONOMER or MetaCyc_GCZK_6216_MONOMER or MetaCyc_GCZK_6503_MONOMER or MetaCyc_GCZK_7165_MONOMER.
- H(+) + (6E)-8-oxogeranial + NADPH <-> (6E)-8-oxogeraniol + NADP(+) in the intracellular. (6E)-8-oxogeraniol:NADP+ oxidoreductase (EC 1.1.1.-, 1.1.1.324), no gene assigned.
- H(+) + (6E)-8-oxogeranial + NADPH <-> (6E)-8-hydroxygeranial + NADP(+) in the intracellular. (6E)-8-hydroxygeranial:NADP+ oxidoreductase (EC 1.1.1.-, 1.1.1.324), no gene assigned.
- H(+) + a quinone + NADPH <-> a quinol + NADP(+) in the intracellular. NADPH:quinone oxidoreductase (EC 1.6.5.10, 1.6.5.2), encoded by MetaCyc_GCZK_8458_MONOMER or MetaCyc_GCZK_472_MONOMER or MetaCyc_GCZK_5049_MONOMER or MetaCyc_GCZK_6709_MONOMER.
- a quinone + shikimate <-> a quinol + 3-Dehydroshikimate in the intracellular. MNXR64180_i (EC 1.1.5.8), encoded by MetaCyc_GCZK_3793_MONOMER.
- a quinone + (S)-malate <-> a quinol + oxaloacetate in the intracellular. MNXR37177_i (EC 1.1.5.4), encoded by MetaCyc_GCZK_1134_MONOMER or MetaCyc_GCZK_3736_MONOMER or MetaCyc_GCZK_6660_MONOMER.
- a menaquinol + oxaloacetate <-> a menaquinone + (S)-malate in the intracellular. MNXR52452_i (EC 1.1.5.4), no gene assigned.
- succinate(2-) + a menaquinone <-> a menaquinol + fumarate(2-) in the intracellular. MNXR52112_i (EC 1.3.5.4), encoded by MetaCyc_GCZK_8447_MONOMER or MetaCyc_GCZK_8072_MONOMER.
- 2 H(+) + nitrite + H2O + a menaquinone <-> 2 H(+) + nitrate + a menaquinol in the intracellular. MNXR52426_i (EC 1.7.5.1), encoded by MetaCyc_GCZK_2151_MONOMER.
- protoporphyrinogen(2-) + 3 a menaquinone <-> 3 a menaquinol + Protoporphyrin in the intracellular. MNXR63934_i (EC 1.3.5.3), no gene assigned.
- nitrite + ferricytochrome <-> nitrate + ferrocytochrome in the intracellular. MNXR62049_i (EC 1.9.6.1), encoded by MetaCyc_GCZK_2151_MONOMER.
- L-canavanine + fumarate(2-) <-> canavaninosuccinate in the intracellular. MNXR22505_i (EC 4.3.2.1), encoded by MetaCyc_GCZK_7382_MONOMER.
- H(+) + canavaninosuccinate + diphosphate(3-) + AMP <-> O-ureidohomoserine + ATP + L-aspartate(1-) in the intracellular. MNXR20784_i (EC 6.3.4.5), encoded by MetaCyc_GCZK_7471_MONOMER.
- carbamoyl phosphate(2-) + L-canaline <-> O-ureidohomoserine + phosphate in the intracellular. MNXR23556_i (EC 2.1.3.-), encoded by MetaCyc_GCZK_7542_MONOMER.
- oxaloacetate + a [citrate-lyase] (acetyl form) <-> a [citrate-lyase] (citryl form) in the intracellular. MNXR20228_i (EC 4.1.3.34), encoded by MetaCyc_GCZK_6015_MONOMER or MetaCyc_GCZK_7202_MONOMER.
- citrate + a [citrate-lyase] (acetyl form) <-> a [citrate-lyase] (citryl form) + acetate in the intracellular. MNXR20229_i (EC 2.8.3.10), encoded by MetaCyc_GCZK_7202_MONOMER.
- H2O + dioxygen + acetaldehyde <-> H(+) + hydrogen peroxide + acetate in the intracellular. MNXR23047_i (EC 1.2.3.1), encoded by MetaCyc_GCZK_1043_MONOMER or MetaCyc_GCZK_1257_MONOMER or MetaCyc_GCZK_1764_MONOMER or MetaCyc_GCZK_2950_MONOMER or MetaCyc_GCZK_3192_MONOMER or MetaCyc_GCZK_3323_MONOMER or MetaCyc_GCZK_4613_MONOMER or MetaCyc_GCZK_4702_MONOMER or MetaCyc_GCZK_4864_MONOMER or MetaCyc_GCZK_5358_MONOMER or MetaCyc_GCZK_6679_MONOMER.
- H(+) + malonate(2-) <-> CO(2) + acetate in the intracellular. malonate carboxy-lyase (biotin-independent/biotin-dependent) (EC 4.1.1.88, 4.1.1.89), encoded by MetaCyc_GCZK_3178_MONOMER or MetaCyc_GCZK_3179_MONOMER or MetaCyc_GCZK_3180_MONOMER or MetaCyc_GCZK_3181_MONOMER.
- H(+) + phenylmercury acetate <-> Hg(2+) + benzene + acetate in the intracellular. MNXR20754_i (EC 4.99.1.2), no gene assigned.
- H(+) + mercury(0) + NADP(+) <-> Hg(2+) + NADPH in the intracellular. Hg:NADP+ oxidoreductase (EC 1.16.1.1), encoded by MetaCyc_GCZK_3698_MONOMER.
- 2 H(+) + urea-1-carboxylate + ADP + phosphate <-> urea + CO(2) + H2O + ATP in the intracellular. MNXR11510_i (EC 6.3.4.6), no gene assigned.
- CO(2) + succinate(2-) + a [procollagen] trans 4-hyroxy-L-proline <-> 2-oxoglutarate + dioxygen + procollagen L-proline in the intracellular. MNXR36702_i (EC 1.14.11.2), encoded by MetaCyc_GCZK_676_MONOMER.
- H(+) + 2-oxoglutarate + an aminated amine donor <-> L-glutamate + a deaminated amine donor in the intracellular. MNXR62712_i (EC 2.6.1.-), no gene assigned.
- a 5,10-methylene-tetrahydrofolate + ATP + L-glutamate <-> a 5,10-methylene-tetrahydrofolate + ADP + phosphate in the intracellular. MNXR37935_i (EC 6.3.2.17), encoded by MetaCyc_GCZK_1636_MONOMER.
- a tetrahydrofolate-glutamate + ATP + L-glutamate <-> a tetrahydrofolate-glutamate + ADP + phosphate in the intracellular. MNXR37108_i (EC 6.3.2.17), encoded by MetaCyc_GCZK_1636_MONOMER.
- 3 H(+) + NH4(+) + 2 reduced ferredoxin + 2-oxoglutarate <-> 2 oxidized ferredoxin + H2O + L-glutamate in the intracellular. L-glutamate:ferredoxin oxidoreductase (deaminating) (EC 1.4.7.1), encoded by MetaCyc_GCZK_1183_MONOMER or MetaCyc_GCZK_1181_MONOMER.
- CO(2) + reduced ferredoxin + indol-3-ylacetyl-CoA(4-) <-> CoA + oxidized ferredoxin + 3-(indol-3-yl)pyruvate in the intracellular. 3-(indol-3-yl)pyruvate:ferredoxin oxidoreductase (decarboxylating,CoA-indole-acetylating) (EC 1.2.7.8), encoded by MetaCyc_GCZK_295_MONOMER.
- 2 H(+) + reduced ferredoxin <-> oxidized ferredoxin + H2 in the intracellular. hydrogen:ferredoxin oxidoreductase (EC 1.12.7.2, 1.12.99.-), no gene assigned.
- CO(2) + succinate(2-) + 2-hydroxyphytanoyl-CoA(4-) <-> 2-oxoglutarate + dioxygen + phytanoyl-CoA(4-) in the intracellular. phytanoyl-CoA, 2-oxoglutarate:oxygen oxidoreductase (2-hydroxylating) (EC 1.14.11.18), encoded by MetaCyc_GCZK_8200_MONOMER or MetaCyc_GCZK_8201_MONOMER or MetaCyc_GCZK_8202_MONOMER or MetaCyc_GCZK_1955_MONOMER or MetaCyc_GCZK_3800_MONOMER or MetaCyc_GCZK_6482_MONOMER.
- CO(2) + succinate(2-) + a 2-hydroxy-3-methyl-branched 2,3,4-saturated fatty acyl-CoA <-> 2-oxoglutarate + dioxygen + a 3-methyl-branched 2,3,4-saturated fatty acyl-CoA in the intracellular. MNXR64142_i (EC 1.14.11.-), encoded by MetaCyc_GCZK_8200_MONOMER or MetaCyc_GCZK_8201_MONOMER or MetaCyc_GCZK_8202_MONOMER or MetaCyc_GCZK_1955_MONOMER or MetaCyc_GCZK_3800_MONOMER or MetaCyc_GCZK_6482_MONOMER.
- diphosphate(3-) + AMP + a 3-methyl-branched 2,3,4-saturated fatty acyl-CoA <-> CoA + ATP + a 3-methyl-branched 2,3,4-saturated fatty acid in the intracellular. MNXR64141_i (EC 6.2.1.-), encoded by MetaCyc_GCZK_3103_MONOMER or MetaCyc_GCZK_3365_MONOMER or MetaCyc_GCZK_6145_MONOMER.
- 2 H(+) + 2-oxoglutarate + dioxygen <-> 3 CO(2) + H2O + ethene in the intracellular. 2-oxoglutarate:oxygen oxidoreductase (decarboxylating, ethylene-forming) (EC 1.13.12.19), no gene assigned.
- H(+) + (3E)-5-oxopent-3-ene-1,2,5-tricarboxylate <-> CO(2) + 2-oxohept-3-enedioate in the intracellular. MNXR7076_i (EC 4.1.1.68), encoded by MetaCyc_GCZK_6091_MONOMER or MetaCyc_GCZK_6695_MONOMER.
- H(+) + pyruvate + a [pyruvate dehydrogenase E2 protein] N6-lipoyl-L-lysine <-> CO(2) + a [pyruvate dehydrogenase E2 protein] N6-S-acetyldihydrolipoyl-L-lysine in the intracellular. MNXR24112_i (EC 1.2.4.1), encoded by MetaCyc_GCZK_6588_MONOMER or MetaCyc_GCZK_7274_MONOMER or MetaCyc_GCZK_3404_MONOMER or MetaCyc_GCZK_5880_MONOMER or MetaCyc_GCZK_6587_MONOMER.
- Thiamine diphosphate + a [pyruvate dehydrogenase E2 protein] N6-S-acetyldihydrolipoyl-L-lysine <-> a [pyruvate dehydrogenase E2 protein] N6-lipoyl-L-lysine + 2-Hydroxyethyl-ThPP in the intracellular. MNXR62612_i, encoded by MetaCyc_GCZK_6588_MONOMER or MetaCyc_GCZK_7274_MONOMER or MetaCyc_GCZK_3404_MONOMER or MetaCyc_GCZK_5880_MONOMER or MetaCyc_GCZK_6587_MONOMER.
- H(+) + a 2(R)-hydroperoxy fatty acid <-> CO(2) + H2O + fatty aldehyde in the intracellular. MNXR63219_i, no gene assigned.
- H2O + fatty aldehyde + NAD(+) <-> 2 H(+) + NADH(2-) + a 2,3,4-saturated fatty acid in the intracellular. MNXR64144_i (EC 1.2.1.-), no gene assigned.
- H2O + a 2,3,4-saturated fatty acyl CoA <-> H(+) + CoA + a 2,3,4-saturated fatty acid in the intracellular. MNXR64197_i (EC 3.1.2.2), encoded by MetaCyc_GCZK_1833_MONOMER.
- diphosphate(3-) + AMP + a 2,3,4-saturated fatty acyl CoA <-> CoA + ATP + a 2,3,4-saturated fatty acid in the intracellular. MNXR61858_i (EC 6.2.1.3), encoded by MetaCyc_GCZK_3103_MONOMER or MetaCyc_GCZK_3365_MONOMER or MetaCyc_GCZK_6145_MONOMER.
- 2 H(+) + NADH(2-) + urate <-> 9H-xanthine + H2O + NAD(+) in the intracellular. MNXR26379_i (EC 1.17.1.4), encoded by MetaCyc_GCZK_1043_MONOMER or MetaCyc_GCZK_1257_MONOMER or MetaCyc_GCZK_1764_MONOMER or MetaCyc_GCZK_2950_MONOMER or MetaCyc_GCZK_3192_MONOMER or MetaCyc_GCZK_3323_MONOMER or MetaCyc_GCZK_4613_MONOMER or MetaCyc_GCZK_4702_MONOMER or MetaCyc_GCZK_4864_MONOMER or MetaCyc_GCZK_5358_MONOMER or MetaCyc_GCZK_6679_MONOMER.
- H(+) + NADH(2-) + 3-[(3aS,4S,5R,7aS)-5-hydroxy-7a-methyl-1-oxo-octahydro-1H-inden-4-yl]-3-oxopropanoyl-CoA <-> NAD(+) + 3-[(3aS,4S,5R,7aS)-5-hydroxy-7a-methyl-1-oxo-octahydro-1H-inden-4-yl]-3-hydroxypropanoyl-CoA in the intracellular. MNXR22345_i (EC 1.1.1.35), no gene assigned.
- H2O + (2E)-3-[(3aS,4S,5R,7aS)-5-hydroxy-7a-methyl-1-oxo-octahydro-1H-inden-4-yl]prop-2-enoyl-CoA <-> 3-[(3aS,4S,5R,7aS)-5-hydroxy-7a-methyl-1-oxo-octahydro-1H-inden-4-yl]-3-hydroxypropanoyl-CoA in the intracellular. MNXR22344_i (EC 4.2.1.-), no gene assigned.
- NAD(+) <-> cyclic ADP-ribose: C15H20N5O13P2 + nicotinamide in the intracellular. RXN-13872, no gene assigned.
- H2O + 3-cyanopyridine <-> nicotinamide in the intracellular. MNXR11688_i (EC 4.2.1.84), encoded by MetaCyc_GCZK_7762_MONOMER or MetaCyc_GCZK_7763_MONOMER.
- cyclic ADP-ribose: C15H20N5O13P2 + H2O <-> ADP-D-ribose + H(+) in the intracellular. RXN-13873, no gene assigned.
- H2O + fatty aldehyde + NAD(+) <-> 2 H(+) + NADH(2-) + a straight chain 2,3,4-saturated fatty acid in the intracellular. MNXR64148_i (EC 1.2.1.-), no gene assigned.
- diphosphate(3-) + AMP + a straight chain 2,3,4-saturated fatty acyl CoA <-> CoA + ATP + a straight chain 2,3,4-saturated fatty acid in the intracellular. MNXR64149_i (EC 6.2.1.-), encoded by MetaCyc_GCZK_3103_MONOMER or MetaCyc_GCZK_3365_MONOMER or MetaCyc_GCZK_6145_MONOMER.
- NADH(2-) + H2O <-> (6S)-6beta-hydroxy-1,4,5,6-tetrahydronicotinamide adenine dinucleotide in the intracellular. MNXR22348_i, no gene assigned.
- NADH(2-) + H2O <-> (6R)-6beta-hydroxy-1,4,5,6-tetrahydronicotinamide adenine dinucleotide in the intracellular. MNXR22349_i, no gene assigned.
- phytenal: C20H38O + NAD(+) + H2O <-> phytenate: C20H37O2 + NADH(2-) + 2 H(+) in the intracellular. RXN66-479, no gene assigned.
- phytol + NAD(+) <-> phytenal: C20H38O + NADH(2-) + H(+) in the intracellular. RXN66-478, no gene assigned.
- CoA + 2-oxoglutarate + NAD(+) <-> NADH(2-) + CO(2) + succinyl-CoA in the intracellular. MNXR61625_i, encoded by MetaCyc_GCZK_1137_MONOMER.
- succinate(2-) + oxalyl-CoA(5-) <-> oxalate(2-) + succinyl-CoA in the intracellular. MNXR62056_i (EC 2.8.3.2), no gene assigned.
- CoA + O-succinyl-L-homoserinate(1-) <-> L-homoserine zwitterion + succinyl-CoA in the intracellular. MNXR61980_i (EC 2.3.1.46), encoded by MetaCyc_GCZK_3363_MONOMER.
- H(+) + CoA + N(2)-(3-carboxylatopropionyl)-L-arginine(1-) <-> L-argininium(1+) + succinyl-CoA in the intracellular. MNXR61879_i (EC 2.3.1.109), no gene assigned.
- H(+) + CoA + succinate(2-) + GTP <-> GDP(2-) + phosphate + succinyl-CoA in the intracellular. MNXR64188_i (EC 6.2.1.4), encoded by MetaCyc_GCZK_1136_MONOMER or MetaCyc_GCZK_7200_MONOMER.
- 3-oxo monocarboxylic acid + succinyl-CoA <-> 3-oxo-fatty acyl-CoA(4-) + succinate(2-) in the intracellular. MNXR61630_i (EC 2.8.3.5), encoded by MetaCyc_GCZK_6434_MONOMER or MetaCyc_GCZK_6435_MONOMER.
- H(+) + N(omega)-hydroxyarginine + CO(2) + succinate(2-) <-> 2-oxoglutarate + dioxygen + L-argininium(1+) in the intracellular. MNXR9564_i (EC 1.14.11.34), no gene assigned.
- 2 plastoquinol-9 + dioxygen <-> 2 plastoquinone-9 + 2 H2O + 4 hnu in the intracellular. MNXR26753_i (EC 1.10.3.9), encoded by MetaCyc_GCZK_4170_MONOMER or MetaCyc_GCZK_4179_MONOMER.
- H(+) + plastoquinone-9 + NADPH <-> plastoquinol-9 + NADP(+) in the intracellular. MNXR62581_i (EC 1.6.5.2), encoded by MetaCyc_GCZK_472_MONOMER.
- H(+) + beta-D-galactose + NADPH <-> galactitol + NADP(+) in the intracellular. MNXR2525_i (EC 1.1.1.21), encoded by MetaCyc_GCZK_6511_MONOMER.
- H(+) + NADPH + an aldose <-> NADP(+) + polyol in the intracellular. Alditol:NADP+ 1-oxidoreductase (EC 1.1.1.21), encoded by MetaCyc_GCZK_6511_MONOMER.
- 3 H(+) + methyl-1,4-benzoquinone + NADPH <-> methyl-1,4-benzoquinol + NADP(+) in the intracellular. MNXR24265_i (EC 1.6.5.-), encoded by MetaCyc_GCZK_472_MONOMER.